# Cardiolipin Biosynthesis CL(18:1(8Z)/16:1(8Z)/20:4(5Z,8Z,11Z,14Z)/16:1(8Z)) (SMP0213808)

Organism: Homo sapiens
Category: Metabolite Pathway / Metabolic

## Description
Cardiolipin (CL) is an important component of the inner mitochondrial membrane where it constitutes about 20% of the total lipid composition. It is essential for the optimal function of numerous enzymes that are involved in mitochondrial energy metabolism (Wikipedia). Cardiolipin biosynthesis occurs mainly in the mitochondria, but there also exists an alternative synthesis route for CDP-diacylglycerol that takes place in the endoplasmic reticulum. This second route may supplement this pathway. All membrane-localized enzymes are coloured dark green in the image. First, dihydroxyacetone phosphate (or glycerone phosphate) from glycolysis is used by the cytosolic enzyme glycerol-3-phosphate dehydrogenase [NAD(+)] to synthesize sn-glycerol 3-phosphate. Second, the mitochondrial outer membrane enzyme glycerol-3-phosphate acyltransferase esterifies an acyl-group to the sn-1 position of sn-glycerol 3-phosphate to form 1-acyl-sn-glycerol 3-phosphate (lysophosphatidic acid or LPA). Third, the enzyme 1-acyl-sn-glycerol-3-phosphate acyltransferase converts LPA into phosphatidic acid (PA or 1,2-diacyl-sn-glycerol 3-phosphate) by esterifying an acyl-group to the sn-2 position of the glycerol backbone. PA is then transferred to the inner mitochondrial membrane to continue cardiolipin synthesis. Fourth, magnesium-dependent phosphatidate cytidylyltransferase catalyzes the conversion of PA into CDP-diacylglycerol. Fifth, CDP-diacylglycerol--glycerol-3-phosphate 3-phosphatidyltransferase synthesizes phosphatidylglycerophosphate (PGP). Sixth, phosphatidylglycerophosphatase and protein-tyrosine phosphatase dephosphorylates PGP to form phosphatidylglycerol (PG). Last, cardiolipin synthase catalyzes the synthesis of cardiolipin by transferring a phosphatidyl group from a second CDP-diacylglycerol to PG. It requires a divalent metal cation cofactor.

## References
PMID 16678169, PMID 21173190, PMID 22409430, PMID 18238778, PMID 24549054, PMID 7772607, PMID 14702039, PMID 17974005